ammonia oxidation I (aerobic) in an organism or community that the file does not name
Subsystem of Prokaryote_Universal (emmamglass/reconstructor), a genome-scale metabolic model of an organism or community that the file does not name. It holds 3 reactions.
The model file names no subsystems; reactions are grouped by the subsystem or pathway that their identifiers have in BiGG, VMH, KEGG or MetaCyc, so a group may be only a fragment of its pathway.

reaction | equation | compartment | EC | gene rule | PMID
rxn00570_c: Hydroxylamine:oxygen oxidoreductase | O2 + Hydroxylamine -> H2O + Nitrite | cytosol | 1.7.3.4, 1.7.3.6 | - | -
rxn47502_c: Hydroxylamine:Oxygen Oxidoreductase | H2O [extracellular] + Hydroxylamine [extracellular] + 4 Cytochromes-C-Oxidized [extracellular] <-> 4 H+ [cytosol] + Nitrite [cytosol] + 4 A-REDUCED-TORY-PROTEIN [cytosol] | several | - | - | -
rxn19884_c: HAO (ambiguous | O2 + Hydroxylamine -> H2O + Nitrite | cytosol | 1.7.3.4, 1.7.3.6 | - | -